One subsystem of 2014_5_15_model (marichards/methanococcus), a genome-scale metabolic model of an organism or community that the file does not name: 41 reactions and 31 genes.
The model file names no subsystems; reactions are grouped by the subsystem or pathway that their identifiers have in BiGG, VMH, KEGG or MetaCyc, so a group may be only a fragment of its pathway.

reaction | equation | compartment | EC | gene rule | PMID
precorrin-6Y:NADP+ oxidoreductase | NADP + Precorrin_6B <=> H + Precorrin_6A + NADPH | cytosol | 1.3.1.54 | mmp0599 | -
S-Adenosyl-L-methionine:uroporphyrin-III C-methyltransferase | 2 H + Siroheme <=> Sirohydrochlorin + Fe2 | cytosol | 4.99.1.4 | mmp0089 | -
Protoporphyrin ferro-lyase | Fe2 + Protoporphyrin => 2 H + Heme | cytosol | 4.99.1.1 | - | -
Fe(II):oxygen oxidoreductase | 4 H + 4 Fe2 + O2 => 2 H2O + 4 fe3 | cytosol | 1.16.3.1 | - | -
sirohydrochlorin cobalt-lyase | 2 H + Sirohydrochlorin + Co2 <=> Cobalt-precorrin_2 | cytosol | 4.99.1.3 | mmp0164 | -
S-Adenosyl-L-methionine:uroporphyrin-III C-methyltransferase | NAD + Precorrin_2 <=> H + NADH + Sirohydrochlorin | cytosol | 1.3.1.76 | mmp00966 or mmp0089 | -
Nicotinate-nucleotide:dimethylbenzimidazole | Dimethylbenzimidazole + Nicotinate_ribonucleotide <=> H + Niacin + alpha-Ribazole_5'-phosphate | cytosol | 2.4.2.21 | mmp0338 | -
alpha-ribazole 5-phosphate phosphatase | H2O + alpha-Ribazole_5'-phosphate => H + Phosphate + alpha-Ribazole | cytosol | 3.1.3.73 | - | -
Adenosylcobalamin 5'-phosphate synthase | Adenosylcobinamide-GDP + alpha-Ribazole => GMP + Calomide | cytosol | 2.7.8.26 | mmp0938 | -
5-Aminolevulinate hydro-lyase(adding 5-aminolevulinate and | 2 5-Aminolevulinate => H + 2 H2O + Porphobilinogen | cytosol | 4.2.1.24 | mmp1258 | -
Porphobilinogen ammonia-lyase (polymerizing) | H2O + 4 Porphobilinogen => 4 NH3 + Hydroxymethylbilane | cytosol | 2.5.1.61, 4.3.1.8 | mmp0872 | -
Hydroxymethylbilane hydro-lyase(cyclizing) | Hydroxymethylbilane <=> H2O + UroporphyrinogenIII | cytosol | 4.2.1.75 | mmp0394 | -
S-Adenosyl-L-methionine:uroporphyrin-III C-methyltransferase | 2 S-Adenosyl-L-methionine + UroporphyrinogenIII <=> 2 H + 2 S-Adenosyl-homocysteine + Precorrin_2 | cytosol | 2.1.1.107 | mmp0966 | -
S-Adenosyl-L-methionine:precorrin-4 C20-methyltransferase | H + Precorrin_2 + S-Adenosyl-L-methionine <=> S-Adenosyl-homocysteine + Precorrin_3A | cytosol | 2.1.1.130 | mmp0319 | -
rxn07589 | S-Adenosyl-L-methionine + Cobalt-precorrin_7 <=> CO2 + S-Adenosyl-homocysteine + Cobalt-precorrin_8 | cytosol | 2.1.1.196 | mmp1221 | -
precorrin-8X methylmutase | Cobalt-precorrin_8 <=> Cobyrinate | cytosol | 5.4.1.2, 5.4.99.60 | mmp0330 | -
rxn06979 | 2 H2O + 2 ATP + 2 L-Glutamine + Cobyrinate <=> 2 H + 2 Phosphate + 2 ADP + 2 L-Glutamate + CobIIyrinate_diamide | cytosol | 6.3.5.11 | mmp001478 or mmp001477 or mmp0028 | -
cob(II)yrinic acid-a,c-diamide:FMN oxidoreductase | 2 CobIIyrinate_diamide + FMNH2 => 2 H + FMN + 2 CobIyrinate_diamide | cytosol | 1.16.8.1 | mmp0115 | -
ATP:cob(I)yrinic acid-a,c-diamide Cobeta-adenosyltransferase | ATP + CobIyrinate_diamide => Triphosphate + Adenosyl_cobyrinate_diamide | cytosol | 2.5.1.17 | - | -
adenosylcobyric acid synthase (glutamine-hydrolysing) | 4 H2O + 4 ATP + 4 L-Glutamine + Adenosyl_cobyrinate_diamide => 4 H + 4 Phosphate + 4 ADP + 4 L-Glutamate + Adenosylcobyric_acid | cytosol | 6.3.5.10 | mmp1215 | -
L-Glutamate:tRNA(Glu) ligase (AMP-forming) | H + ATP + L-Glutamate + tRNA-Glu => PPi + AMP + L-Glutamyl-tRNA-Glu | cytosol | 6.1.1.17, 6.1.1.24 | mmp1011 | -
L-glutamate-semialdehyde: NADP+ | H + NADPH + L-Glutamyl-tRNA-Glu <=> NADP + L-Glutamate1-semialdehyde + tRNA-Glu | cytosol | 1.2.1.70 | mmp0088 | -
(S)-4-Amino-5-oxopentanoate 4,5-aminomutase | 5-Aminolevulinate <=> L-Glutamate1-semialdehyde | cytosol | 5.4.3.8 | mmp0224 | -
rxn07587 | Cobalt-precorrin_5B + S-Adenosyl-L-methionine <=> H + S-Adenosyl-homocysteine + Cobalt-precorrin_6 | cytosol | 2.1.1.195 | mmp1203 | -
precorrin-6A reductase | H + NADPH + Cobalt-precorrin_6 <=> NADP + Cobalt-precorrin_6B | cytosol | 1.3.1.54 | mmp0599 | -
rxn07588 | S-Adenosyl-L-methionine + Cobalt-precorrin_6B <=> H + S-Adenosyl-homocysteine + Cobalt-precorrin_7 | cytosol | 2.1.1.-, 2.1.1.132 | mmp1227 | -
S-Adenosyl-L-methionine:1-precorrin-6Y C5,15-methyltransferase | Precorrin_6B + 2 S-Adenosyl-L-methionine <=> 2 H + CO2 + 2 S-Adenosyl-homocysteine + Precorrin_8 | cytosol | 2.1.1.132 | mmp1227 or mmp1221 | -
Precorrin 8X 11,12-methylmutase | H + Precorrin_8 <=> Hydrogenobyrinate | cytosol | 5.4.1.2, 5.4.99.61 | mmp0330 | -
S-adenosyl-L-methionine:precorrin-4 C11 methyltransferase | S-Adenosyl-L-methionine + Precorrin_4 <=> H + S-Adenosyl-homocysteine + Precorrin_5 | cytosol | 2.1.1.133 | mmp1662 | -
cobalt-precorrin-4 methyltransferase | S-Adenosyl-L-methionine + Cobalt-precorrin_4 <=> Cobalt-precorrin_5 + S-Adenosyl-homocysteine | cytosol | 2.1.1.133 | mmp1662 | -
rxn07586 | H2O + Cobalt-precorrin_5 <=> H + Cobalt-precorrin_5B + Acetaldehyde | cytosol | 3.7.1.12 | mmp1591 | -
S-Adenosyl-L-methionine:precorrin-3B C17-methyltransferase | S-Adenosyl-L-methionine + Precorrin_3B <=> 2 H + S-Adenosyl-homocysteine + Precorrin_4 | cytosol | 2.1.1.131 | mmp0953 | -
precorrin-3B C17-methyltransferase | S-Adenosyl-L-methionine + Cobalt-precorrin_3 <=> H + S-Adenosyl-homocysteine + Cobalt-precorrin_4 | cytosol | 2.1.1.131 | mmp0953 | -
Uroporphyrinogen-III carboxy-lyase | 4 H + UroporphyrinogenIII => 4 CO2 + CoproporphyrinogenIII | cytosol | 4.1.1.37 | mmp830 and mmp1150 | -
Coproporphyrinogen:oxygen oxidoreductase(decarboxylating) | 2 H + O2 + CoproporphyrinogenIII => 2 CO2 + 2 H2O + ProtoporphyrinogenIX | cytosol | 1.3.3.3 | - | -
Protoporphyrinogen-IX:oxygen oxidoreductase | 3 O2 + 2 ProtoporphyrinogenIX => 6 H2O + 2 Protoporphyrin | cytosol | 1.3.3.4 | mmp0768 | -
L-threonine-O-3-phosphate carboxy-lyase | H + L-Threonine_phosphate => CO2 + R-1-Aminopropan-2-yl_phosphate | cytosol | 4.1.1.81 | mmp0231 | -
ATP:cobinamide Cobeta-adenosyltransferase | ATP + Cobinamide => Triphosphate + Adenosyl_cobinamide | cytosol | 2.5.1.17 | - | -
Adenosyl cobinamide kinase | ATP + Adenosyl_cobinamide => H + ADP + Adenosyl_cobinamide_phosphate | cytosol | 2.7.1.156 | - | -
Adenosyl cobinamide phosphate guanyltransferase | H + GTP + Adenosyl_cobinamide_phosphate => PPi + Adenosylcobinamide-GDP | cytosol | 2.7.7.62 | - | -
adenosylcobyric acid:(R)-1-aminopropan-2-ol ligase (ADP-forming) | H + Phosphate + ADP + Adenosyl_cobinamide => ATP + Adenosylcobyric_acid + 1-Aminopropan-2-ol | cytosol | 6.3.1.10 | mmp0951 | -

Subsystem: Porphyrin and chlorophyll metabolism